One subsystem of SRR9220135.asm1 (Gibbons-Lab/2021_microbiome_course_data), a genome-scale metabolic model of an organism or community that the file does not name: 18 reactions and 10 genes.
The model file names no subsystems; reactions are grouped by the subsystem or pathway that their identifiers have in BiGG, VMH, KEGG or MetaCyc, so a group may be only a fragment of its pathway.

- Ampicillin [cytosol] + H+ [periplasm] → Ampicillin [extracellular space] + H+ [cytosol]. Ampicilin  transport out via proton antiport TtgABC system  cytoplasmexternal, encoded by (k141_167_10 and k141_270_17 and k141_270_18) or (k141_69_28 and k141_69_29 and k141_69_30).
- Ampicillin [periplasm] + H+ [periplasm] → Ampicillin [extracellular space] + H+ [cytosol]. Ampicilin  transport out via proton antiport TtgABC system  periplasmexternal, encoded by (k141_167_10 and k141_270_17 and k141_270_18) or (k141_69_28 and k141_69_29 and k141_69_30).
- Chloramphenicol [cytosol] + H+ [periplasm] → Chloramphenicol [extracellular space] + H+ [cytosol]. Chloramphenicol extrusion, encoded by (k141_167_10 and k141_270_17 and k141_270_18) or (k141_69_28 and k141_69_29 and k141_69_30).
- ATP [cytosol] + Chloramphenicol [cytosol] + H2O [cytosol] → ADP [cytosol] + Chloramphenicol [extracellular space] + H+ [cytosol] + Phosphate [cytosol]. Chloramphenicol extrusion via ABC system, encoded by k141_285_10.
- Formaldehyde [cytosol] + H+ [periplasm] → Formaldehyde [extracellular space] + H+ [cytosol]. Formaldehyde extrusion pump, encoded by k141_154_18 and k141_270_18.
- Formaldehyde [cytosol] + H+ [periplasm] → Formaldehyde [periplasm] + H+ [cytosol]. Formaldehyde extrusion  pp, encoded by k141_118_19.
- H+ [periplasm] + Indole [cytosol] → H+ [cytosol] + Indole [extracellular space]. Indole transport out via proton antiport  cytosolexternal, encoded by (k141_167_10 and k141_270_17 and k141_270_18) or (k141_69_28 and k141_69_29 and k141_69_30).
- H+ [periplasm] + Indole [periplasm] → H+ [cytosol] + Indole [extracellular space]. Indole transport out via proton antiport  periplasmexternal, encoded by (k141_167_10 and k141_270_17 and k141_270_18) or (k141_69_28 and k141_69_29 and k141_69_30).
- H+ [periplasm] + M-Xylene [cytosol] → H+ [cytosol] + M-Xylene [extracellular space]. M xylene  transport out via proton antiport  cytosolexternal, encoded by (k141_167_10 and k141_270_17 and k141_270_18) or (k141_69_28 and k141_69_29 and k141_69_30).
- H+ [periplasm] + M-Xylene [periplasm] → H+ [cytosol] + M-Xylene [extracellular space]. M xylene transport out via proton antiport  periplasmexternal, encoded by (k141_167_10 and k141_270_17 and k141_270_18) or (k141_69_28 and k141_69_29 and k141_69_30).
- ATP [cytosol] + H2O [cytosol] + Phenylethyl alcohol [cytosol] → ADP [cytosol] + H+ [cytosol] + Phenylethyl alcohol [extracellular space] + Phosphate [cytosol]. Phenylethanol extrusiont via ABC system, encoded by k141_285_10.
- H+ [periplasm] + P-methyltoluene [cytosol] → H+ [cytosol] + P-methyltoluene [extracellular space]. P xylene  transport out via proton antiport  cytosolexternal, encoded by (k141_167_10 and k141_270_17 and k141_270_18) or (k141_69_28 and k141_69_29 and k141_69_30).
- H+ [periplasm] + P-methyltoluene [periplasm] → H+ [cytosol] + P-methyltoluene [extracellular space]. P xylene transport out via proton antiport  periplasmexternal, encoded by (k141_167_10 and k141_270_17 and k141_270_18) or (k141_69_28 and k141_69_29 and k141_69_30).
- H+ [periplasm] + Toluene [cytosol] → H+ [cytosol] + Toluene [extracellular space]. Toluene  transport out via proton antiport  cytosolexternal, encoded by (k141_167_10 and k141_270_17 and k141_270_18) or (k141_69_28 and k141_69_29 and k141_69_30).
- H+ [periplasm] + Toluene [cytosol] → H+ [cytosol] + Toluene [periplasm]. Toluene  transport out via proton antiport  cytosolperiplasm, encoded by k141_281_40.
- H+ [periplasm] + Toluene [periplasm] → H+ [cytosol] + Toluene [extracellular space]. Toluene transport out via proton antiport  periplasmexternal, encoded by (k141_167_10 and k141_270_17 and k141_270_18) or (k141_69_28 and k141_69_29 and k141_69_30).
- H+ [periplasm] + Tetracycline [cytosol] → H+ [cytosol] + Tetracycline [extracellular space]. Tetracycline transport via TtgABC  system, encoded by (k141_167_10 and k141_270_17 and k141_270_18) or (k141_69_28 and k141_69_29 and k141_69_30).
- H+ [periplasm] + Tetracycline [cytosol] → H+ [cytosol] + Tetracycline [periplasm]. Tetracycline Efflux  MSF, encoded by k141_281_40.

Genes: k141_167_10, k141_270_17, k141_270_18, k141_69_28, k141_69_29, k141_69_30, k141_285_10, k141_154_18, k141_118_19, k141_281_40

Subsystem: Transport, solvent extrusion